One subsystem of Pseudomonas_aeruginosa_W70332_SEED_model (liaochen1988/Source_code_for_Pseudomonas_Metabolomics_Paper), a genome-scale metabolic model of Pseudomonas aeruginosa: 18 reactions and 15 genes.
The model file names no subsystems; reactions are grouped by the subsystem or pathway that their identifiers have in BiGG, VMH, KEGG or MetaCyc, so a group may be only a fragment of its pathway.

1. phosphoenolpyruvate D arabinose 5 phosphate C 1 carboxyvinyltransferase phosphate hydrolysing 2 carboxy 2 oxoethyl forming, EC 2.5.1.55, 4.1.2.16
   H2O + Phosphoenolpyruvate + D-Arabinose5-phosphate → Phosphate + 3-Deoxy-D-manno-octulosonate8-phosphate  (cytosol_0)
   Genes: fig|287.6630.peg.1385

2. 3-Deoxy-D-manno-octulosonate-8-phosphate 8-phosphohydrolase, EC 3.1.3.45
   H2O + 3-Deoxy-D-manno-octulosonate8-phosphate → Phosphate + KDO  (cytosol_0)
   Genes: fig|287.6630.peg.5062

3. CTP:3-deoxy-D-manno-octulosonate cytidylyltransferase, EC 2.7.7.38
   CTP + KDO → PPi + H+ + CMP-KDO  (cytosol_0)
   Genes: (fig|287.6630.peg.2086 or fig|287.6630.peg.4437) or (fig|287.6630.peg.1370 or fig|287.6630.peg.2805)

4. CMP 3 deoxy D manno oct 2 ulosonate KDO lipid IVA 3 deoxy D manno oct 2 ulosonate transferase, EC 2.4.99.13
   KDO-lipid IV(A) + CMP-KDO → kdo2-lipid iva + CMP + H+  (cytosol_0)
   Genes: unknown gene

5. Endotoxin Synthesis (lauroyl transferase), EC 2.3.1.-, 2.3.1.241
   kdo2-lipid iva + Dodecanoyl-ACP → Lauroyl-KDO2-lipid IV(A) + ACP  (cytosol_0)
   Genes: fig|287.6630.peg.11 or fig|287.6630.peg.1776

6. Endotoxin Synthesis (myristoyl transferase), EC 2.3.1.-
   Myristoyl-ACP + Lauroyl-KDO2-lipid IV(A) → kdo2-lipid a + ACP  (cytosol_0)
   Genes: unknown gene

7. CMP 3 deoxy D manno oct 2 ulosonate lipid IVA 3 deoxy D manno oct 2 ulosonate transferase, EC 2.4.99.12
   CMP-KDO + Lipid IV(A) → H+ + KDO-lipid IV(A) + CMP  (cytosol_0)
   Genes: unknown gene

8. 3 Hydroxytetradecanoly acyl carrier protein UDP N acetyl glucosamine 3 O 3 hydroxytetradecanoyltransferase, EC 2.3.1.129
   UDP-N-acetylglucosamine + H+ + HMA → UDP-3-O-(beta-hydroxymyristoyl)-N-acetylglucosamine + ACP  (cytosol_0)
   Genes: fig|287.6630.peg.1377

9. UDP 3 O 3R 3 hydroxymyristoyl N acetylglucosamine amidohydrolase, EC 3.5.1.108
   H2O + UDP-3-O-(beta-hydroxymyristoyl)-N-acetylglucosamine ⇌ Acetate + UDP-3-O-(beta-hydroxymyristoyl)-D-glucosamine  (cytosol_0)
   Genes: fig|287.6630.peg.5007

10. 3R 3 hydroxymyristoyl acyl carrier protein UDP 3 O 3R 3 hydroxymyristoyl alpha D glucosamine N acetyltransferase, EC 2.3.1.191
   UDP-3-O-(beta-hydroxymyristoyl)-D-glucosamine + HMA → UDP-2,3-bis(3-hydroxytetradecanoyl)glucosamine + ACP  (cytosol_0)
   Genes: fig|287.6630.peg.1375

11. UDP 2 3 bis3 hydroxytetradecanoylglucosamine 2 3 bis 3 hydroxytetradecanoyl alpha D glucosaminyl 1 phosphate 2 3 bis3 hydroxytetradecanoyl glucosaminyltransferase, EC 2.4.1.182
   UDP-2,3-bis(3-hydroxytetradecanoyl)glucosamine + Lipid X ⇌ UDP + Lipid A disaccharide  (cytosol_0)
   Genes: fig|287.6630.peg.1378

12. ATP 2 3 2 3 tetrakis3 hydroxytetradecanoyl D glucosaminyl beta D 1 6 glucosaminyl alpha phosphate 4 O phosphotransferase, EC 2.7.1.130
   ATP + Lipid A disaccharide ⇌ ADP + H+ + Lipid IV(A)  (cytosol_0)
   Genes: fig|287.6630.peg.2084

13. UDP 2 3 bis3R 3 hydroxymyristoyl alpha D glucosamine 2 3 bis3R 3 hydroxymyristoyl beta D glucosaminyl 1 phosphate phosphohydrolase, EC 3.6.1.54
   H2O + UDP-2,3-bis(3-hydroxytetradecanoyl)glucosamine → 2 H+ + UMP + Lipid X  (cytosol_0)
   Genes: fig|287.6630.peg.3687

14. D glycero beta D manno heptose 7 phosphate aldose ketose isomerase, EC 5.3.1.28
   Sedoheptulose7-phosphate → D-Glycero-D-manno-heptose7-phosphate  (cytosol_0)
   Genes: unknown gene

15. ATP D glycero beta D manno heptose 7 phosphate 1 phosphotransferase, EC 2.7.1.167
   ATP + D-Glycero-D-manno-heptose7-phosphate → ADP + H+ + D-Glycero-D-manno-heptose1-7-bisphosphate  (cytosol_0)
   Genes: unknown gene

16. D glycero beta D manno heptose 1 7 bisphosphate 7 phosphohydrolase, EC 3.1.3.82
   D-Glycero-D-manno-heptose1-7-bisphosphate + H2O → D-Glycero-D-manno-heptose1-phosphate + Phosphate  (cytosol_0)
   Genes: unknown gene

17. ATP D glycero beta D manno heptose 1 phosphate adenylyltransferase, EC 2.7.7.70
   ATP + D-Glycero-D-manno-heptose1-phosphate → PPi + ADP-D-glycero-D-manno-heptose  (cytosol_0)
   Genes: unknown gene

18. ADP-D-glycero-D-manno-heptose 6-epimerase, EC 5.1.3.20
   ADP-D-glycero-D-manno-heptose ⇌ ADP-L-glycero-D-manno-heptose  (cytosol_0)
   Genes: fig|287.6630.peg.1674

Genes: fig|287.6630.peg.2084, fig|287.6630.peg.1385, fig|287.6630.peg.5062, fig|287.6630.peg.1378, fig|287.6630.peg.1375, fig|287.6630.peg.5007, fig|287.6630.peg.2086, fig|287.6630.peg.4437, fig|287.6630.peg.1370, fig|287.6630.peg.2805, fig|287.6630.peg.11, fig|287.6630.peg.1776, fig|287.6630.peg.1377, fig|287.6630.peg.3687, fig|287.6630.peg.1674

Subsystem: Lipopolysaccharide biosynthesis